One subsystem of workspaceWorkingMsiModel25Aug (franciscozorrilla/Chalmers-iGEM2018), a genome-scale metabolic model of an organism or community that the file does not name: 15 reactions and 48 genes.

- 2 H+ + 2 NADPH + palmitoyl-CoA => CoA + hexadecanol + 2 NADP+ in the system. HMR_0703 (EC 1.2.1.2), encoded by FAR2 or FAR1.
- 1-palmitoyl-dihydroxyacetone-phosphate + hexadecanol => GO3P + palmitate in the system. HMR_0706 (EC 2.3.1.42), encoded by GNPAT.
- GO3P + H+ + NADPH => 1-hexadecylglycerol-3-phosphate + NADP+ in the system. HMR_0708 (EC 2.3.1.42), encoded by GNPAT.
- DHAP + palmitoyl-CoA => 1-palmitoyl-dihydroxyacetone-phosphate + CoA in the system. HMR_0705 (EC 2.3.1.42), encoded by GNPAT.
- 2-acyl-1-alkyl-sn-glycero-3-phosphate + H2O => 1-alkyl-2-acylglycerol + Pi in the system. HMR_7598 (EC 3.1.3.4), encoded by PLPP1 or LPIN2 or PLPPR2 or PLPPR4 or PLPPR3 or LPIN3 or LPIN1 or PLPP2 or PLPP5 or PLPP3 or PLPP4.
- 1-alkyl-2-acylglycerol + CDP-choline => 1-radyl-2-acyl-sn-glycero-3-phosphocholine + CMP in the system. HMR_7600 (EC 2.7.8.2), encoded by CHPT1 or CEPT1.
- 1-radyl-2-acyl-sn-glycero-3-phosphocholine + H2O => 1-organyl-2-lyso-sn-glycero-3-phosphocholine + fatty acid-LD-TG2 pool in the system. HMR_7615 (EC 3.1.1.4), encoded by PLA2G10 or PLA2G3 or PLA2G4C or PLA2G4A or PLA2G2D or PLA2G12A or PLA2G5 or PLA2G12B or PLA2G2F or PLA2G4D or PLB1 or PLA2G4F or JMJD7-PLA2G4B or PLA2G1B or PLA2G16 or PLA2G6 or PLA2G2C or PLA2G4E or PLA2G2A or PLA2G2E or PLA2G4B.
- 1-organyl-2-lyso-sn-glycero-3-phosphocholine + acyl-CoA-LD-TG2 pool => 1-radyl-2-acyl-sn-glycero-3-phosphocholine + CoA in the system. HMR_7614 (EC 2.3.1.23), encoded by LPCAT2 or LPCAT3 or LPCAT1 or LPCAT4.
- 1-alkenyl-2-acylglycerol + CDP-ethanolamine <=> CMP + O-1-alk-1-enyl-2-acyl-sn-glycero-3-phosphoethanolamine in the system. HMR_7604 (EC 2.7.8.1), encoded by CEPT1 or SELENOI.
- H2O + O-1-alk-1-enyl-2-acyl-sn-glycero-3-phosphoethanolamine => 1-(1-alkenyl)-sn-glycero-3-phosphoethanolamine + fatty acid-LD-TG2 pool in the system. HMR_7603 (EC 3.1.1.4), encoded by PLA2G10 or PLA2G3 or PLA2G4C or PLA2G4A or PLA2G2D or PLA2G12A or PLA2G5 or PLA2G12B or PLA2G2F or PLA2G4D or PLB1 or PLA2G4F or JMJD7-PLA2G4B or PLA2G1B or PLA2G16 or PLA2G6 or PLA2G2C or PLA2G4E or PLA2G2A or PLA2G2E or PLA2G4B.
- 1-(1-alkenyl)-sn-glycero-3-phosphoethanolamine + acyl-CoA-LD-TG2 pool => CoA + O-1-alk-1-enyl-2-acyl-sn-glycero-3-phosphoethanolamine in the system. HMR_7602 (EC 2.3.1.23), encoded by LPCAT2 or LPCAT3 or LPCAT1 or LPCAT4.
- H2O + O-1-alk-1-enyl-2-acyl-sn-glycero-3-phosphoethanolamine => 2-acyl-1-(1-alkenyl)-sn-glycero-3-phosphate + ethanolamine in the system. HMR_7605 (EC 3.1.4.4), encoded by PLD1 or PLD3 or PLD2 or PLD4.
- 1-(1-alkenyl)-sn-glycero-3-phosphoethanolamine + H2O => 1-(1-alkenyl)-sn-glycerol + ethanolamine-phosphate in the system. HMR_7606 (EC 3.1.4.38), encoded by ENPP6.
- 1-(1-alkenyl)-sn-glycero-3-phosphoethanolamine + H2O => 1-(1-alkenyl)-sn-glycero-3-phosphate + ethanolamine in the system. HMR_7607 (EC 3.1.4.39), encoded by ENPP2.
- 1-alkyl-2-acetyl-sn-glycerol + CDP-choline <=> 2-acetyl-1-alkyl-sn-glycero-3-phosphocholine + CMP in the system. HMR_7610 (EC 2.7.8.2), encoded by CHPT1 or CEPT1.

Genes: FAR2, FAR1, GNPAT, PLPP1, LPIN2, PLPPR2, PLPPR4, PLPPR3, LPIN3, LPIN1, PLPP2, PLPP5, PLPP3, PLPP4, CHPT1, CEPT1, LPCAT2, LPCAT3, LPCAT1, LPCAT4, PLA2G10, PLA2G3, PLA2G4C, PLA2G4A, PLA2G2D, PLA2G12A, PLA2G5, PLA2G12B, PLA2G2F, PLA2G4D, PLB1, PLA2G4F, JMJD7-PLA2G4B, PLA2G1B, PLA2G16, PLA2G6, PLA2G2C, PLA2G4E, PLA2G2A, PLA2G2E, PLA2G4B, SELENOI, PLD1, PLD3, PLD2, PLD4, ENPP6, ENPP2

Subsystem: Ether lipid metabolism